Methane metabolism in Desulfovibrio fairfieldensis
Subsystem of KBase model GCF_001553605.1, a genome-scale metabolic model of Desulfovibrio fairfieldensis. It holds 3 reactions and 7 genes.
The model file names no subsystems; reactions are grouped by the subsystem or pathway that their identifiers have in BiGG, VMH, KEGG or MetaCyc, so a group may be only a fragment of its pathway.

1. D-Fructose-1,6-bisphosphate 1-phosphohydrolase, EC 3.1.3.11
   H2O + D-fructose-1,6-bisphosphate => Phosphate + D-fructose-6-phosphate  (cytosol)
   Genes: AXF13_RS01800 or AXF13_RS06310
   KEGG R00762

2. D-fructose-1,6-bisphosphate D-glyceraldehyde-3-phosphate-lyase (glycerone-phosphate-forming), EC 4.1.2.13
   D-fructose-1,6-bisphosphate <=> Glycerone-phosphate + Glyceraldehyde3-phosphate  (cytosol)
   Genes: AXF13_RS14410
   KEGG R01068

3. Coenzyme B:coenzyme M:methanophenazine oxidoreductase, EC 1.8.98.1
   H+ + CoM-S-S-CoB + Dihydromethanophenazine => CoM + HTP + Methanophenazine  (cytosol)
   Genes: AXF13_RS12660 or AXF13_RS12655 or (AXF13_RS12665 and AXF13_RS12605)
   KEGG R04540